Metabolic pathways - Shewanella halotolerans (part 2 of 8)
KEGG pathway shao01100
Organism: Shewanella halotolerans (Prokaryotes > Bacteria > other Gammaproteobacteria > Shewanella)
The steps and any description are KEGG's general ones. This genome's genes are matched to them by orthology.
Only part of this genome's gene assignments is listed here.

Pentose phosphate pathway (Pentose phosphate cycle) (module M00004, complete in this genome):
6. D-Ribose 5-phosphate + D-Xylulose 5-phosphate <=> Sedoheptulose 7-phosphate + D-Glyceraldehyde 3-phosphate. Sedoheptulose 7-phosphate + D-Glyceraldehyde 3-phosphate <=> D-Ribose 5-phosphate + D-Xylulose 5-phosphate (R01641, EC 2.2.1.1). Catalysed by transketolase: tkt (K0H81_03895).
7. Sedoheptulose 7-phosphate + D-Glyceraldehyde 3-phosphate <=> D-Erythrose 4-phosphate + D-Fructose 6-phosphate (R08575, EC 2.2.1.2). Catalysed by transaldolase: tal (K0H81_14670).
8. D-Erythrose 4-phosphate + D-Xylulose 5-phosphate <=> D-Fructose 6-phosphate + D-Glyceraldehyde 3-phosphate. D-Fructose 6-phosphate + D-Glyceraldehyde 3-phosphate <=> D-Erythrose 4-phosphate + D-Xylulose 5-phosphate (R01067, EC 2.2.1.1). Catalysed by transketolase: tkt.
9. D-Fructose 6-phosphate <=> alpha-D-Glucose 6-phosphate. alpha-D-Glucose 6-phosphate <=> D-Fructose 6-phosphate (R13199, EC 5.3.1.9). Catalysed by glucose-6-phosphate isomerase: pgi (K0H81_14675).
10. alpha-D-Glucose 6-phosphate <=> beta-D-Glucose 6-phosphate (R02739, EC 5.1.3.15, 5.3.1.9). Catalysed by glucose-6-phosphate 1-epimerase: K0H81_08820; glucose-6-phosphate isomerase: pgi.

Valine/isoleucine biosynthesis, pyruvate => valine / 2-oxobutanoate => isoleucine (module M00019, complete in this genome):
1. Pyruvate <=> (S)-2-Acetolactate. (S)-2-Acetolactate + CO2 <=> 2 Pyruvate (R00226, EC 2.2.1.6). Catalysed by acetolactate synthase I/II/III large subunit: ilvG (K0H81_01500), K0H81_10915, K0H81_13395; acetolactate synthase I/III small subunit: ilvN (K0H81_10920); acetolactate synthase II small subunit: ilvM (K0H81_01505).
2. (S)-2-Acetolactate <=> 3-Hydroxy-3-methyl-2-oxobutanoic acid (R05071, EC 1.1.1.86). Catalysed by ketol-acid reductoisomerase: ilvC (K0H81_01495).
3. 3-Hydroxy-3-methyl-2-oxobutanoic acid => (R)-2,3-Dihydroxy-3-methylbutanoate. (R)-2,3-Dihydroxy-3-methylbutanoate + NADP+ <=> 3-Hydroxy-3-methyl-2-oxobutanoic acid + NADPH + H+ (R04440, EC 1.1.1.86). Catalysed by ketol-acid reductoisomerase: ilvC.
  Alternative to steps 2-3: (S)-2-Acetolactate => (R)-2,3-Dihydroxy-3-methylbutanoate. (R)-2,3-Dihydroxy-3-methylbutanoate + NADP+ <=> (S)-2-Acetolactate + NADPH + H+ (R04439, EC 1.1.1.86). Catalysed by ketol-acid reductoisomerase: ilvC.
4. (R)-2,3-Dihydroxy-3-methylbutanoate <=> 3-Methyl-2-oxobutanoic acid. (R)-2,3-Dihydroxy-3-methylbutanoate <=> 3-Methyl-2-oxobutanoic acid + H2O (R04441, EC 4.2.1.9). Catalysed by dihydroxy-acid dehydratase: ilvD (K0H81_01515).
5. 3-Methyl-2-oxobutanoic acid <=> L-Valine. L-Valine + 2-Oxoglutarate <=> 3-Methyl-2-oxobutanoic acid + L-Glutamate (R01214, EC 2.6.1.42). Catalysed by branched-chain amino acid aminotransferase: K0H81_01445, K0H81_01510.
6. New starting compound: 2-Oxobutanoate <=> (S)-2-Aceto-2-hydroxybutanoate. Pyruvate + 2-Oxobutanoate <=> (S)-2-Aceto-2-hydroxybutanoate + CO2 (R08648, EC 2.2.1.6). Catalysed by acetolactate synthase I/II/III large subunit: ilvG, K0H81_10915, K0H81_13395; acetolactate synthase I/III small subunit: ilvN; acetolactate synthase II small subunit: ilvM.
7. (S)-2-Aceto-2-hydroxybutanoate <=> (R)-3-Hydroxy-3-methyl-2-oxopentanoate (R05069, EC 1.1.1.86). Catalysed by ketol-acid reductoisomerase: ilvC.
8. (R)-3-Hydroxy-3-methyl-2-oxopentanoate => (R)-2,3-Dihydroxy-3-methylpentanoate. (R)-2,3-Dihydroxy-3-methylpentanoate + NADP+ <=> (R)-3-Hydroxy-3-methyl-2-oxopentanoate + NADPH + H+ (R05068, EC 1.1.1.86). Catalysed by ketol-acid reductoisomerase: ilvC.
9. (R)-2,3-Dihydroxy-3-methylpentanoate <=> (S)-3-Methyl-2-oxopentanoic acid. (R)-2,3-Dihydroxy-3-methylpentanoate <=> (S)-3-Methyl-2-oxopentanoic acid + H2O (R05070, EC 4.2.1.9). Catalysed by dihydroxy-acid dehydratase: ilvD.
10. (S)-3-Methyl-2-oxopentanoic acid <=> L-Isoleucine. L-Isoleucine + 2-Oxoglutarate <=> (S)-3-Methyl-2-oxopentanoic acid + L-Glutamate (R02199, EC 2.6.1.42). Catalysed by branched-chain amino acid aminotransferase: K0H81_01445, K0H81_01510.

Heme biosynthesis, plants and bacteria, glutamate => heme (module M00121, complete in this genome):
1. L-Glutamate <=> L-Glutamyl-tRNA(Glu). tRNA(Glu) + L-Glutamate + ATP <=> L-Glutamyl-tRNA(Glu) + Diphosphate + AMP (R05578, EC 6.1.1.17). Catalysed by glutamyl-tRNA synthetase: gltX (K0H81_12695).
2. L-Glutamyl-tRNA(Glu) <=> (S)-4-Amino-5-oxopentanoate. L-Glutamyl-tRNA(Glu) + NADPH + H+ <=> (S)-4-Amino-5-oxopentanoate + tRNA(Glu) + NADP+ (R04109, EC 1.2.1.70). Catalysed by glutamyl-tRNA reductase: hemA (K0H81_05070).
3. (S)-4-Amino-5-oxopentanoate <=> 5-Aminolevulinate. 5-Aminolevulinate <=> (S)-4-Amino-5-oxopentanoate (R02272, EC 5.4.3.8). Catalysed by glutamate-1-semialdehyde 2,1-aminomutase: hemL (K0H81_15060).
4. 5-Aminolevulinate <=> Porphobilinogen. 2 5-Aminolevulinate <=> Porphobilinogen + 2 H2O (R00036, EC 4.2.1.24). Catalysed by porphobilinogen synthase: hemB (K0H81_17605).
5. Porphobilinogen <=> Hydroxymethylbilane. 4 Porphobilinogen + H2O <=> Hydroxymethylbilane + 4 Ammonia (R00084, EC 2.5.1.61). Catalysed by hydroxymethylbilane synthase: hemC (K0H81_01665).
6. Hydroxymethylbilane <=> Uroporphyrinogen III. Hydroxymethylbilane <=> Uroporphyrinogen III + H2O (R03165, EC 4.2.1.75). Catalysed by uroporphyrinogen-III synthase: K0H81_01660.
7. Uroporphyrinogen III <=> Coproporphyrinogen III. Uroporphyrinogen III <=> Coproporphyrinogen III + 4 CO2 (R03197, EC 4.1.1.37). Catalysed by uroporphyrinogen decarboxylase: hemE (K0H81_17810).
8. Coproporphyrinogen III <=> Protoporphyrinogen IX. Coproporphyrinogen III + Oxygen <=> Protoporphyrinogen IX + 2 CO2 + 2 H2O (R03220, EC 1.3.3.3). Catalysed by coproporphyrinogen III oxidase: hemF (K0H81_19605). Alternatively: Coproporphyrinogen III + 2 S-Adenosyl-L-methionine <=> Protoporphyrinogen IX + 2 CO2 + 2 L-Methionine + 2 5'-Deoxyadenosine (R06895, EC 1.3.98.3). Catalysed by oxygen-independent coproporphyrinogen III oxidase: hemN (K0H81_19540).
9. Protoporphyrinogen IX <=> Protoporphyrin. Protoporphyrinogen IX + 3 Quinone <=> Protoporphyrin + 3 Hydroquinone (R09489, EC 1.3.5.3). Catalysed by menaquinone-dependent protoporphyrinogen oxidase: hemG (K0H81_00110), hemG (K0H81_00120), hemG (K0H81_03525).
10. Protoporphyrin <=> Heme. Protoporphyrin + Fe2+ <=> Heme + 2 H+ (R00310, EC 4.98.1.1). Catalysed by protoporphyrin/coproporphyrin ferrochelatase: hemH (K0H81_08515), hemH (K0H81_14395).

Histidine biosynthesis, PRPP => histidine (module M00026, complete in this genome):
1. 5-Phospho-alpha-D-ribose 1-diphosphate <=> 1-(5-Phospho-D-ribosyl)-ATP. 1-(5-Phospho-D-ribosyl)-ATP + Diphosphate <=> ATP + 5-Phospho-alpha-D-ribose 1-diphosphate (R01071, EC 2.4.2.17). Catalysed by ATP phosphoribosyltransferase: hisG (K0H81_08670).
2. 1-(5-Phospho-D-ribosyl)-ATP <=> Phosphoribosyl-AMP. 1-(5-Phospho-D-ribosyl)-ATP + H2O <=> Phosphoribosyl-AMP + Diphosphate (R04035, EC 3.6.1.31). Catalysed by phosphoribosyl-AMP cyclohydrolase / phosphoribosyl-ATP pyrophosphohydrolase: K0H81_08635.
3. Phosphoribosyl-AMP <=> 5-(5-Phospho-D-ribosylaminoformimino)-1-(5-phosphoribosyl)-imidazole-4-carboxamide. Phosphoribosyl-AMP + H2O <=> 5-(5-Phospho-D-ribosylaminoformimino)-1-(5-phosphoribosyl)-imidazole-4-carboxamide (R04037, EC 3.5.4.19). Catalysed by phosphoribosyl-AMP cyclohydrolase / phosphoribosyl-ATP pyrophosphohydrolase: K0H81_08635.
4. 5-(5-Phospho-D-ribosylaminoformimino)-1-(5-phosphoribosyl)-imidazole-4-carboxamide <=> N-(5'-Phospho-D-1'-ribulosylformimino)-5-amino-1-(5''-phospho-D-ribosyl)-4-imidazolecarboxamide (R04640, EC 5.3.1.16). Catalysed by phosphoribosylformimino-5-aminoimidazole carboxamide ribotide isomerase: hisA (K0H81_08645).
5. N-(5'-Phospho-D-1'-ribulosylformimino)-5-amino-1-(5''-phospho-D-ribosyl)-4-imidazolecarboxamide <=> D-erythro-1-(Imidazol-4-yl)glycerol 3-phosphate. N-(5'-Phospho-D-1'-ribulosylformimino)-5-amino-1-(5''-phospho-D-ribosyl)-4-imidazolecarboxamide + L-Glutamine <=> D-erythro-1-(Imidazol-4-yl)glycerol 3-phosphate + 1-(5'-Phosphoribosyl)-5-amino-4-imidazolecarboxamide + L-Glutamate (R04558, EC 4.3.2.10). Catalysed by imidazole glycerol-phosphate synthase subunit HisF: hisF (K0H81_08640); imidazole glycerol-phosphate synthase subunit HisH: hisH (K0H81_08650).
6. D-erythro-1-(Imidazol-4-yl)glycerol 3-phosphate <=> 3-(Imidazol-4-yl)-2-oxopropyl phosphate. D-erythro-1-(Imidazol-4-yl)glycerol 3-phosphate <=> 3-(Imidazol-4-yl)-2-oxopropyl phosphate + H2O (R03457, EC 4.2.1.19). Catalysed by imidazoleglycerol-phosphate dehydratase / histidinol-phosphatase: hisB (K0H81_08655).
7. 3-(Imidazol-4-yl)-2-oxopropyl phosphate <=> L-Histidinol phosphate. L-Histidinol phosphate + 2-Oxoglutarate <=> 3-(Imidazol-4-yl)-2-oxopropyl phosphate + L-Glutamate (R03243, EC 2.6.1.9). Catalysed by histidinol-phosphate aminotransferase: hisC (K0H81_08660).
8. L-Histidinol phosphate <=> L-Histidinol. L-Histidinol phosphate + H2O <=> L-Histidinol + Orthophosphate (R03013, EC 3.1.3.15). Catalysed by imidazoleglycerol-phosphate dehydratase / histidinol-phosphatase: hisB.
9. L-Histidinol <=> L-Histidinal. L-Histidinol + NAD+ <=> L-Histidinal + NADH + H+ (R03012, EC 1.1.1.23). Catalysed by histidinol dehydrogenase: hisD (K0H81_08665).
10. L-Histidinal <=> L-Histidine. L-Histidinal + H2O + NAD+ <=> L-Histidine + NADH + H+ (R01163, EC 1.1.1.23). Catalysed by histidinol dehydrogenase: hisD.

KDO2-lipid A biosynthesis, Raetz pathway, LpxL-LpxM type (module M00060, complete in this genome):
1. UDP-N-acetyl-alpha-D-glucosamine <=> UDP-3-O-(3-hydroxytetradecanoyl)-N-acetylglucosamine. (3R)-3-Hydroxytetradecanoyl-[acyl-carrier protein] + UDP-N-acetyl-alpha-D-glucosamine <=> Acyl-carrier protein + UDP-3-O-(3-hydroxytetradecanoyl)-N-acetylglucosamine (R04567, EC 2.3.1.129). Catalysed by UDP-N-acetylglucosamine acyltransferase: lpxA (K0H81_06510).
2. UDP-3-O-(3-hydroxytetradecanoyl)-N-acetylglucosamine <=> UDP-3-O-(3-hydroxytetradecanoyl)-D-glucosamine. UDP-3-O-(3-hydroxytetradecanoyl)-N-acetylglucosamine + H2O <=> UDP-3-O-(3-hydroxytetradecanoyl)-D-glucosamine + Acetate (R04587, EC 3.5.1.108). Catalysed by UDP-3-O-[3-hydroxymyristoyl] N-acetylglucosamine deacetylase: lpxC (K0H81_17985).
3. UDP-3-O-(3-hydroxytetradecanoyl)-D-glucosamine <=> UDP-2,3-bis(3-hydroxytetradecanoyl)glucosamine. UDP-3-O-(3-hydroxytetradecanoyl)-D-glucosamine + (3R)-3-Hydroxytetradecanoyl-[acyl-carrier protein] <=> UDP-2,3-bis(3-hydroxytetradecanoyl)glucosamine + Acyl-carrier protein (R04550, EC 2.3.1.191). Catalysed by UDP-3-O-[3-hydroxymyristoyl] glucosamine N-acyltransferase: lpxD (K0H81_06500).
4. UDP-2,3-bis(3-hydroxytetradecanoyl)glucosamine <=> Lipid X. UDP-2,3-bis(3-hydroxytetradecanoyl)glucosamine + H2O <=> UMP + Lipid X (R04549, EC 3.6.1.54). Catalysed by UDP-2,3-diacylglucosamine hydrolase: K0H81_07060.
5. UDP-2,3-bis(3-hydroxytetradecanoyl)glucosamine + Lipid X <=> Lipid A disaccharide. UDP-2,3-bis(3-hydroxytetradecanoyl)glucosamine + Lipid X <=> UDP + Lipid A disaccharide (R04606, EC 2.4.1.182). Catalysed by lipid-A-disaccharide synthase: lpxB (K0H81_06515).
6. Lipid A disaccharide <=> 2,3,2'3'-Tetrakis(3-hydroxytetradecanoyl)-D-glucosaminyl-1,6-beta-D-glucosamine 1,4'-bisphosphate. ATP + Lipid A disaccharide <=> ADP + 2,3,2'3'-Tetrakis(3-hydroxytetradecanoyl)-D-glucosaminyl-1,6-beta-D-glucosamine 1,4'-bisphosphate (R04657, EC 2.7.1.130). Catalysed by tetraacyldisaccharide 4'-kinase: lpxK (K0H81_11650).
7. 2,3,2'3'-Tetrakis(3-hydroxytetradecanoyl)-D-glucosaminyl-1,6-beta-D-glucosamine 1,4'-bisphosphate <=> 3-Deoxy-D-manno-octulosonyl-lipid IV(A). 2,3,2'3'-Tetrakis(3-hydroxytetradecanoyl)-D-glucosaminyl-1,6-beta-D-glucosamine 1,4'-bisphosphate + CMP-3-deoxy-D-manno-octulosonate <=> 3-Deoxy-D-manno-octulosonyl-lipid IV(A) + CMP (R04658, EC 2.4.99.12). Catalysed by 3-deoxy-D-manno-octulosonic-acid transferase: waaA (K0H81_19475).
8. 3-Deoxy-D-manno-octulosonyl-lipid IV(A) <=> KDO2-lipid IVA. 3-Deoxy-D-manno-octulosonyl-lipid IV(A) + CMP-3-deoxy-D-manno-octulosonate <=> KDO2-lipid IVA + CMP (R05074, EC 2.4.99.13). Catalysed by 3-deoxy-D-manno-octulosonic-acid transferase: waaA.
9. KDO2-lipid IVA <=> Lauroyl-KDO2-lipid IV(A). Dodecanoyl-[acyl-carrier protein] + KDO2-lipid IVA <=> Lauroyl-KDO2-lipid IV(A) + Acyl-carrier protein (R05146, EC 2.3.1.241). Catalysed by Kdo2-lipid IVA lauroyltransferase/acyltransferase: lpxL (K0H81_03425).
10. Lauroyl-KDO2-lipid IV(A) <=> KDO2-lipid A. Tetradecanoyl-[acp] + Lauroyl-KDO2-lipid IV(A) <=> KDO2-lipid A + Acyl-carrier protein (R05075, EC 2.3.1.243). Catalysed by lauroyl-Kdo2-lipid IVA myristoyltransferase: lpxM (K0H81_08590).

Lysine biosynthesis, succinyl-DAP pathway, aspartate => lysine (module M00016, complete in this genome):
1. L-Aspartate <=> 4-Phospho-L-aspartate. ATP + L-Aspartate <=> ADP + 4-Phospho-L-aspartate (R00480, EC 2.7.2.4). Catalysed by aspartate kinase: lysC (K0H81_16175); bifunctional aspartokinase / homoserine dehydrogenase 1: thrA (K0H81_14720); bifunctional aspartokinase / homoserine dehydrogenase 2: K0H81_02695.
2. 4-Phospho-L-aspartate <=> L-Aspartate 4-semialdehyde. L-Aspartate 4-semialdehyde + Orthophosphate + NADP+ <=> 4-Phospho-L-aspartate + NADPH + H+ (R02291, EC 1.2.1.11). Catalysed by aspartate-semialdehyde dehydrogenase: K0H81_08145.
3. L-Aspartate 4-semialdehyde <=> (2S,4S)-4-Hydroxy-2,3,4,5-tetrahydrodipicolinate. L-Aspartate 4-semialdehyde + Pyruvate <=> (2S,4S)-4-Hydroxy-2,3,4,5-tetrahydrodipicolinate + H2O (R10147, EC 4.3.3.7). Catalysed by 4-hydroxy-tetrahydrodipicolinate synthase: dapA (K0H81_10510).
4. (2S,4S)-4-Hydroxy-2,3,4,5-tetrahydrodipicolinate <=> 2,3,4,5-Tetrahydrodipicolinate. 2,3,4,5-Tetrahydrodipicolinate + NAD+ + H2O <=> (2S,4S)-4-Hydroxy-2,3,4,5-tetrahydrodipicolinate + NADH + H+ (R04198, EC 1.17.1.8). Catalysed by 4-hydroxy-tetrahydrodipicolinate reductase: dapB (K0H81_05425). Alternatively: 2,3,4,5-Tetrahydrodipicolinate + NADP+ + H2O <=> (2S,4S)-4-Hydroxy-2,3,4,5-tetrahydrodipicolinate + NADPH + H+ (R04199, EC 1.17.1.8). Catalysed by 4-hydroxy-tetrahydrodipicolinate reductase: dapB.
5. 2,3,4,5-Tetrahydrodipicolinate <=> N-Succinyl-2-L-amino-6-oxoheptanedioate. Succinyl-CoA + 2,3,4,5-Tetrahydrodipicolinate + H2O <=> CoA + N-Succinyl-2-L-amino-6-oxoheptanedioate (R04365, EC 2.3.1.117). Catalysed by 2,3,4,5-tetrahydropyridine-2,6-dicarboxylate N-succinyltransferase: dapD (K0H81_06435).
6. N-Succinyl-2-L-amino-6-oxoheptanedioate <=> N-Succinyl-LL-2,6-diaminoheptanedioate. N-Succinyl-LL-2,6-diaminoheptanedioate + 2-Oxoglutarate <=> N-Succinyl-2-L-amino-6-oxoheptanedioate + L-Glutamate (R04475, EC 2.6.1.17). Catalysed by acetylornithine/N-succinyldiaminopimelate aminotransferase: K0H81_03015.
7. N-Succinyl-LL-2,6-diaminoheptanedioate <=> LL-2,6-Diaminoheptanedioate. N-Succinyl-LL-2,6-diaminoheptanedioate + H2O <=> Succinate + LL-2,6-Diaminoheptanedioate (R02734, EC 3.5.1.18). Catalysed by succinyl-diaminopimelate desuccinylase: dapE (K0H81_05675), dapE (K0H81_10445).
8. LL-2,6-Diaminoheptanedioate <=> meso-2,6-Diaminoheptanedioate (R02735, EC 5.1.1.7). Catalysed by diaminopimelate epimerase: dapF (K0H81_01690).
9. meso-2,6-Diaminoheptanedioate <=> L-Lysine. meso-2,6-Diaminoheptanedioate <=> L-Lysine + CO2 (R00451, EC 4.1.1.20). Catalysed by diaminopimelate decarboxylase: lysA (K0H81_01685).

Methionine biosynthesis, aspartate => homoserine => methionine (module M00017, complete in this genome):
1. L-Aspartate <=> 4-Phospho-L-aspartate. Reaction R00480 (lysC, thrA, K0H81_02695), as in step 1 of module M00016.
2. 4-Phospho-L-aspartate <=> L-Aspartate 4-semialdehyde. Reaction R02291 (K0H81_08145), as in step 2 of module M00016.
3. L-Aspartate 4-semialdehyde <=> L-Homoserine. L-Homoserine + NAD+ <=> L-Aspartate 4-semialdehyde + NADH + H+ (R01773, EC 1.1.1.3). Catalysed by bifunctional aspartokinase / homoserine dehydrogenase 1: thrA; bifunctional aspartokinase / homoserine dehydrogenase 2: K0H81_02695. Alternatively: L-Homoserine + NADP+ <=> L-Aspartate 4-semialdehyde + NADPH + H+ (R01775, EC 1.1.1.3). Catalysed by bifunctional aspartokinase / homoserine dehydrogenase 1: thrA; bifunctional aspartokinase / homoserine dehydrogenase 2: K0H81_02695.
4. L-Homoserine <=> O-Succinyl-L-homoserine. Succinyl-CoA + L-Homoserine <=> CoA + O-Succinyl-L-homoserine (R01777, EC 2.3.1.46). Catalysed by homoserine O-succinyltransferase/O-acetyltransferase: metA (K0H81_06870).
5. O-Succinyl-L-homoserine <=> L-Cystathionine. O-Succinyl-L-homoserine + L-Cysteine <=> L-Cystathionine + Succinate (R03260, EC 2.5.1.48). Catalysed by cystathionine gamma-synthase: metB (K0H81_02690).
6. From the product of step 3: L-Homoserine <=> O-Phospho-L-homoserine. ATP + L-Homoserine <=> ADP + O-Phospho-L-homoserine (R01771, EC 2.7.1.39). Catalysed by homoserine kinase: thrB (K0H81_14715).
7. O-Phospho-L-homoserine <=> L-Cystathionine. Reaction R13363.
8. L-Cystathionine <=> L-Homocysteine. L-Cystathionine + H2O <=> L-Homocysteine + Ammonia + Pyruvate (R01286, EC 4.4.1.13). Catalysed by cysteine-S-conjugate beta-lyase: K0H81_10850.
9. L-Homocysteine <=> L-Methionine. 5-Methyltetrahydrofolate + L-Homocysteine <=> Tetrahydrofolate + L-Methionine (R00946, EC 2.1.1.13). Catalysed by 5-methyltetrahydrofolate--homocysteine methyltransferase: metH (K0H81_03685). Alternatively: 5-Methyltetrahydropteroyltri-L-glutamate + L-Homocysteine <=> Tetrahydropteroyltri-L-glutamate + L-Methionine (R04405, EC 2.1.1.14). Catalysed by 5-methyltetrahydropteroyltriglutamate--homocysteine methyltransferase: metE (K0H81_04645).

Cobalamin biosynthesis, cobyrinate a,c-diamide => cobalamin (module M00122, complete in this genome):
1. Cob(II)yrinate a,c diamide <=> Adenosyl cobyrinate a,c diamide. 2 ATP + 2 Cob(II)yrinate a,c diamide + [Reduced NADPH---hemoprotein reductase] <=> 2 Triphosphate + 2 Adenosyl cobyrinate a,c diamide + [Oxidized NADPH---hemoprotein reductase] (R12184, EC 2.5.1.17). Catalysed by cob(I)alamin adenosyltransferase: cobO (K0H81_03725).
2. Adenosyl cobyrinate a,c diamide <=> Adenosyl cobyrinate hexaamide. Adenosyl cobyrinate a,c diamide + 4 L-Glutamine + 4 ATP + 4 H2O <=> Adenosyl cobyrinate hexaamide + 4 L-Glutamate + 4 Orthophosphate + 4 ADP (R05225, EC 6.3.5.10). Catalysed by adenosylcobyric acid synthase: K0H81_03720.
3. Adenosyl cobyrinate hexaamide <=> Adenosyl cobinamide. ATP + Adenosyl cobyrinate hexaamide + (R)-1-Aminopropan-2-ol <=> ADP + Orthophosphate + Adenosyl cobinamide (R07302, EC 6.3.1.10). Catalysed by adenosylcobinamide-phosphate synthase: K0H81_14990.
4. Adenosyl cobinamide <=> Adenosyl cobinamide phosphate. Adenosyl cobinamide + ATP <=> Adenosyl cobinamide phosphate + ADP (R05221, EC 2.7.1.156). Catalysed by adenosylcobinamide kinase / adenosylcobinamide-phosphate guanylyltransferase: cobU (K0H81_03715). Alternatively: Adenosyl cobinamide + GTP <=> Adenosyl cobinamide phosphate + GDP (R06558, EC 2.7.1.156). Catalysed by adenosylcobinamide kinase / adenosylcobinamide-phosphate guanylyltransferase: cobU.
  Alternative to steps 3-4: Adenosyl cobyrinate hexaamide <=> Adenosyl cobinamide phosphate. Adenosyl cobyrinate hexaamide + D-1-Aminopropan-2-ol O-phosphate + ATP <=> Adenosyl cobinamide phosphate + ADP + Orthophosphate (R06529, EC 6.3.1.10). Catalysed by adenosylcobinamide-phosphate synthase: K0H81_14990.
5. Adenosyl cobinamide phosphate <=> Adenosine-GDP-cobinamide. Adenosyl cobinamide phosphate + GTP <=> Adenosine-GDP-cobinamide + Diphosphate (R05222, EC 2.7.7.62). Catalysed by adenosylcobinamide kinase / adenosylcobinamide-phosphate guanylyltransferase: cobU.
6. New starting compound: Dimethylbenzimidazole <=> N1-(5-Phospho-alpha-D-ribosyl)-5,6-dimethylbenzimidazole. Nicotinate D-ribonucleotide + Dimethylbenzimidazole <=> Nicotinate + N1-(5-Phospho-alpha-D-ribosyl)-5,6-dimethylbenzimidazole + H+ (R04148, EC 2.4.2.21). Catalysed by nicotinate-nucleotide--dimethylbenzimidazole phosphoribosyltransferase: cobT (K0H81_03705).
7. N1-(5-Phospho-alpha-D-ribosyl)-5,6-dimethylbenzimidazole <=> alpha-Ribazole. N1-(5-Phospho-alpha-D-ribosyl)-5,6-dimethylbenzimidazole + H2O <=> alpha-Ribazole + Orthophosphate (R04594, EC 3.1.3.73). Catalysed by alpha-ribazole phosphatase: K0H81_03690.
8. Adenosine-GDP-cobinamide + alpha-Ribazole <=> Cobamide coenzyme. Cobamide coenzyme + GMP <=> Adenosine-GDP-cobinamide + alpha-Ribazole (R05223, EC 2.7.8.26). Catalysed by adenosylcobinamide-GDP ribazoletransferase: K0H81_03710.

Riboflavin biosynthesis, plants and bacteria, GTP => riboflavin/FMN/FAD (module M00125, complete in this genome):
1. GTP <=> 2,5-Diamino-6-(5-phospho-D-ribosylamino)pyrimidin-4(3H)-one. GTP + 4 H2O <=> Formate + 2,5-Diamino-6-(5-phospho-D-ribosylamino)pyrimidin-4(3H)-one + 2 Orthophosphate (R00425, EC 3.5.4.25). Catalysed by GTP cyclohydrolase II: ribA (K0H81_07415); 3,4-dihydroxy 2-butanone 4-phosphate synthase / GTP cyclohydrolase II: ribB (K0H81_14110).
2. 2,5-Diamino-6-(5-phospho-D-ribosylamino)pyrimidin-4(3H)-one <=> 5-Amino-6-(5'-phosphoribosylamino)uracil. 2,5-Diamino-6-(5-phospho-D-ribosylamino)pyrimidin-4(3H)-one + H2O <=> 5-Amino-6-(5'-phosphoribosylamino)uracil + Ammonia (R03459, EC 3.5.4.26). Catalysed by diaminohydroxyphosphoribosylaminopyrimidine deaminase / 5-amino-6-(5-phosphoribosylamino)uracil reductase: ribD (K0H81_14120).
3. 5-Amino-6-(5'-phosphoribosylamino)uracil <=> 5-Amino-6-(5'-phospho-D-ribitylamino)uracil. 5-Amino-6-(5'-phospho-D-ribitylamino)uracil + NADP+ <=> 5-Amino-6-(5'-phosphoribosylamino)uracil + NADPH + H+ (R03458, EC 1.1.1.193). Catalysed by diaminohydroxyphosphoribosylaminopyrimidine deaminase / 5-amino-6-(5-phosphoribosylamino)uracil reductase: ribD.
4. 5-Amino-6-(5'-phospho-D-ribitylamino)uracil <=> 5-Amino-6-(1-D-ribitylamino)uracil. 5-Amino-6-(5'-phospho-D-ribitylamino)uracil + H2O <=> 5-Amino-6-(1-D-ribitylamino)uracil + Orthophosphate (R07280, EC 3.1.3.104). Catalysed by FMN hydrolase / 5-amino-6-(5-phospho-D-ribitylamino)uracil phosphatase: K0H81_01705.
5. New starting compound: D-Ribulose 5-phosphate <=> L-3,4-Dihydroxybutan-2-one 4-phosphate. D-Ribulose 5-phosphate <=> L-3,4-Dihydroxybutan-2-one 4-phosphate + Formate (R07281, EC 4.1.99.12). Catalysed by 3,4-dihydroxy 2-butanone 4-phosphate synthase: ribB (K0H81_00195); 3,4-dihydroxy 2-butanone 4-phosphate synthase / GTP cyclohydrolase II: ribB.
6. 5-Amino-6-(1-D-ribitylamino)uracil + L-3,4-Dihydroxybutan-2-one 4-phosphate <=> 6,7-Dimethyl-8-(D-ribityl)lumazine. 5-Amino-6-(1-D-ribitylamino)uracil + L-3,4-Dihydroxybutan-2-one 4-phosphate <=> 6,7-Dimethyl-8-(D-ribityl)lumazine + 2 H2O + Orthophosphate (R04457, EC 2.5.1.78). Catalysed by 6,7-dimethyl-8-ribityllumazine synthase: ribE (K0H81_14105).
7. 6,7-Dimethyl-8-(D-ribityl)lumazine <=> Riboflavin. 2 6,7-Dimethyl-8-(D-ribityl)lumazine <=> Riboflavin + 5-Amino-6-(1-D-ribitylamino)uracil (R00066, EC 2.5.1.9). Catalysed by riboflavin synthase: K0H81_09540, K0H81_14115.
8. Riboflavin <=> FMN. ATP + Riboflavin <=> ADP + FMN (R00549, EC 2.7.1.26). Catalysed by riboflavin kinase / FMN adenylyltransferase: ribF (K0H81_14625).
9. FMN <=> FAD. ATP + FMN <=> Diphosphate + FAD (R00161, EC 2.7.7.2). Catalysed by riboflavin kinase / FMN adenylyltransferase: ribF.

Leucine degradation, leucine => acetoacetate + acetyl-CoA (module M00036, complete in this genome):
1. L-Leucine <=> 4-Methyl-2-oxopentanoate. L-Leucine + 2-Oxoglutarate <=> 4-Methyl-2-oxopentanoate + L-Glutamate (R01090, EC 2.6.1.42). Catalysed by branched-chain amino acid aminotransferase: K0H81_01445, K0H81_01510.
2. 4-Methyl-2-oxopentanoate + Enzyme N6-(lipoyl)lysine => [Dihydrolipoyllysine-residue (2-methylpropanoyl)transferase] S-(3-methylbutanoyl)dihydrolipoyllysine. 4-Methyl-2-oxopentanoate + Thiamin diphosphate <=> 3-Methyl-1-hydroxybutyl-ThPP + CO2 (R07601, EC 1.2.4.4). Catalysed by 2-oxoisovalerate dehydrogenase E1 component subunit alpha: K0H81_10110; 2-oxoisovalerate dehydrogenase E1 component subunit beta: K0H81_10105; 2-oxoisovalerate dehydrogenase E1 component: K0H81_15565. Then: 3-Methyl-1-hydroxybutyl-ThPP + Enzyme N6-(lipoyl)lysine <=> [Dihydrolipoyllysine-residue (2-methylpropanoyl)transferase] S-(3-methylbutanoyl)dihydrolipoyllysine + Thiamin diphosphate (R07602, EC 1.2.4.4). Catalysed by 2-oxoisovalerate dehydrogenase E1 component subunit alpha: K0H81_10110; 2-oxoisovalerate dehydrogenase E1 component subunit beta: K0H81_10105; 2-oxoisovalerate dehydrogenase E1 component: K0H81_15565.
3. [Dihydrolipoyllysine-residue (2-methylpropanoyl)transferase] S-(3-methylbutanoyl)dihydrolipoyllysine <=> 3-Methylbutanoyl-CoA + Enzyme N6-(dihydrolipoyl)lysine. 3-Methylbutanoyl-CoA + Enzyme N6-(dihydrolipoyl)lysine <=> CoA + [Dihydrolipoyllysine-residue (2-methylpropanoyl)transferase] S-(3-methylbutanoyl)dihydrolipoyllysine (R04097, EC 2.3.1.168). Catalysed by 2-oxoisovalerate dehydrogenase E2 component (dihydrolipoyl transacylase): K0H81_10100.
4. Enzyme N6-(dihydrolipoyl)lysine <=> Enzyme N6-(lipoyl)lysine. Reaction R07618 (lpdA), as in step 6 of module M00009.
5. From the product of step 3: 3-Methylbutanoyl-CoA <=> 3-Methylcrotonyl-CoA. 3-Methylbutanoyl-CoA + FAD <=> 3-Methylcrotonyl-CoA + FADH2 (R04095, EC 1.3.8.4, 1.3.8.7). Catalysed by acyl-CoA dehydrogenase: K0H81_05335; isovaleryl-CoA dehydrogenase: K0H81_06765.
6. 3-Methylcrotonyl-CoA <=> 3-Methylglutaconyl-CoA. ATP + 3-Methylcrotonyl-CoA + HCO3- <=> ADP + Orthophosphate + 3-Methylglutaconyl-CoA (R04138, EC 6.4.1.4). Catalysed by 3-methylcrotonyl-CoA carboxylase alpha subunit: K0H81_06750; 3-methylcrotonyl-CoA carboxylase beta subunit: K0H81_06760.
7. 3-Methylglutaconyl-CoA <=> (S)-3-Hydroxy-3-methylglutaryl-CoA. (S)-3-Hydroxy-3-methylglutaryl-CoA <=> 3-Methylglutaconyl-CoA + H2O (R02085, EC 4.2.1.18). Catalysed by methylglutaconyl-CoA hydratase: K0H81_06755.
8. (S)-3-Hydroxy-3-methylglutaryl-CoA <=> Acetoacetate. (S)-3-Hydroxy-3-methylglutaryl-CoA <=> Acetyl-CoA + Acetoacetate (R01360, EC 4.1.3.4). Catalysed by hydroxymethylglutaryl-CoA lyase: K0H81_06745.

Menaquinone biosynthesis, chorismate (+ polyprenyl-PP) => menaquinol (module M00116, complete in this genome):
1. Chorismate <=> Isochorismate (R01717, EC 5.4.4.2). Catalysed by menaquinone-specific isochorismate synthase: K0H81_19325.
2. Isochorismate <=> 2-Succinyl-5-enolpyruvyl-6-hydroxy-3-cyclohexene-1-carboxylate. Isochorismate + 2-Oxoglutarate <=> 2-Succinyl-5-enolpyruvyl-6-hydroxy-3-cyclohexene-1-carboxylate + CO2 (R08165, EC 2.2.1.9). Catalysed by 2-succinyl-5-enolpyruvyl-6-hydroxy-3-cyclohexene-1-carboxylate synthase: menD (K0H81_18935).
3. 2-Succinyl-5-enolpyruvyl-6-hydroxy-3-cyclohexene-1-carboxylate <=> (1R,6R)-6-Hydroxy-2-succinylcyclohexa-2,4-diene-1-carboxylate. 2-Succinyl-5-enolpyruvyl-6-hydroxy-3-cyclohexene-1-carboxylate <=> (1R,6R)-6-Hydroxy-2-succinylcyclohexa-2,4-diene-1-carboxylate + Pyruvate (R08166, EC 4.2.99.20). Catalysed by 2-succinyl-6-hydroxy-2,4-cyclohexadiene-1-carboxylate synthase: menH (K0H81_18940).
4. (1R,6R)-6-Hydroxy-2-succinylcyclohexa-2,4-diene-1-carboxylate <=> 2-Succinylbenzoate. 2-Succinylbenzoate + H2O <=> (1R,6R)-6-Hydroxy-2-succinylcyclohexa-2,4-diene-1-carboxylate (R04031, EC 4.2.1.113). Catalysed by o-succinylbenzoate synthase: menC (K0H81_18945).
5. 2-Succinylbenzoate <=> 2-Succinylbenzoyl-CoA. ATP + 2-Succinylbenzoate + CoA <=> AMP + Diphosphate + 2-Succinylbenzoyl-CoA (R04030, EC 6.2.1.26). Catalysed by o-succinylbenzoate---CoA ligase: menE (K0H81_18950).
6. 2-Succinylbenzoyl-CoA <=> 1,4-Dihydroxy-2-naphthoyl-CoA. 2-Succinylbenzoyl-CoA <=> 1,4-Dihydroxy-2-naphthoyl-CoA + H2O (R07263, EC 4.1.3.36). Catalysed by naphthoate synthase: K0H81_20040.
7. 1,4-Dihydroxy-2-naphthoyl-CoA <=> 1,4-Dihydroxy-2-naphthoate. 1,4-Dihydroxy-2-naphthoyl-CoA + H2O <=> 1,4-Dihydroxy-2-naphthoate + CoA (R07262, EC 3.1.2.28). Catalysed by 1,4-dihydroxy-2-naphthoyl-CoA hydrolase: K0H81_16645.
8. 1,4-Dihydroxy-2-naphthoate + all-trans-Polyprenyl diphosphate <=> Demethylmenaquinol. all-trans-Polyprenyl diphosphate + 1,4-Dihydroxy-2-naphthoate <=> Demethylmenaquinol + Diphosphate + CO2 (R10757, EC 2.5.1.74). Catalysed by 1,4-dihydroxy-2-naphthoate polyprenyltransferase: K0H81_06830.
9. Demethylmenaquinol <=> Menaquinol. Demethylmenaquinol + S-Adenosyl-L-methionine <=> Menaquinol + S-Adenosyl-L-homocysteine (R09736, EC 2.1.1.163). Catalysed by demethylmenaquinone methyltransferase / 2-methoxy-6-polyprenyl-1,4-benzoquinol methylase: ubiE (K0H81_17560).

Ubiquinone biosynthesis, prokaryotes, chorismate (+ polyprenyl-PP) => ubiquinol (module M00117, complete in this genome):
1. Chorismate <=> 4-Hydroxybenzoate. 4-Hydroxybenzoate + Pyruvate <=> Chorismate (R01302, EC 4.1.3.40). Catalysed by chorismate lyase: K0H81_19675.
2. 4-Hydroxybenzoate + all-trans-Polyprenyl diphosphate <=> 4-Hydroxy-3-polyprenylbenzoate. all-trans-Polyprenyl diphosphate + 4-Hydroxybenzoate <=> 4-Hydroxy-3-polyprenylbenzoate + Diphosphate (R05000, EC 2.5.1.39). Catalysed by 4-hydroxybenzoate polyprenyltransferase: ubiA (K0H81_17615).
3. 4-Hydroxy-3-polyprenylbenzoate <=> 2-Polyprenylphenol. 2-Polyprenylphenol + CO2 <=> 4-Hydroxy-3-polyprenylbenzoate (R04985, EC 4.1.1.98). Catalysed by 4-hydroxy-3-polyprenylbenzoate decarboxylase: ubiD (K0H81_01875); flavin prenyltransferase: K0H81_16390.
4. 2-Polyprenylphenol <=> 2-Polyprenyl-6-hydroxyphenol. 2-Polyprenylphenol + NADPH + H+ + Oxygen <=> 2-Polyprenyl-6-hydroxyphenol + NADP+ + H2O (R08768, EC 1.14.13.240). Catalysed by 2-polyprenylphenol 6-hydroxylase: K0H81_04255.
5. 2-Polyprenyl-6-hydroxyphenol <=> 2-Polyprenyl-6-methoxyphenol. 2-Polyprenyl-6-hydroxyphenol + S-Adenosyl-L-methionine <=> 2-Polyprenyl-6-methoxyphenol + S-Adenosyl-L-homocysteine (R08769, EC 2.1.1.222). Catalysed by 2-polyprenyl-6-hydroxyphenyl methylase / 3-demethylubiquinone-9 3-methyltransferase: ubiG (K0H81_09990), ubiG (K0H81_20165).
6. 2-Polyprenyl-6-methoxyphenol <=> 2-Methoxy-6-all-trans-polyprenyl-1,4-benzoquinol. 2-Polyprenyl-6-methoxyphenol + Oxygen <=> 2-Methoxy-6-all-trans-polyprenyl-1,4-benzoquinol + H2O (R12658, EC 1.14.13.-). Catalysed by 2-octaprenyl-6-methoxyphenol hydroxylase: ubiH (K0H81_04250).
7. 2-Methoxy-6-all-trans-polyprenyl-1,4-benzoquinol <=> 5-Methoxy-2-methyl-3-(all-trans-polyprenyl)benzene-1,4-diol. S-Adenosyl-L-methionine + 2-Methoxy-6-all-trans-polyprenyl-1,4-benzoquinol <=> S-Adenosyl-L-homocysteine + 5-Methoxy-2-methyl-3-(all-trans-polyprenyl)benzene-1,4-diol (R09737, EC 2.1.1.201). Catalysed by demethylmenaquinone methyltransferase / 2-methoxy-6-polyprenyl-1,4-benzoquinol methylase: ubiE.
